386585.154 (emmamglass/ProbioticsAndWomensHealth): Pentose and glucuronate interconversions
Organism: Escherichia coli O157:H7 str. Sakai
24 reactions and 37 genes.
The model file names no subsystems; reactions are grouped by the subsystem or pathway that their identifiers have in BiGG, VMH, KEGG or MetaCyc, so a group may be only a fragment of its pathway.
Identifiers like ecs:ECs3974 are KEGG genes, often of other species, which seem to stand in for this genome's matching genes.

reaction | equation | compartment | EC | gene rule | PMID
rxn15293_c: D-Galacturonate aldose-ketose-isomerase | galacturonate <=> D-Tagaturonate | cytosol | 5.3.1.12 | ecs:ECs3974 | -
rxn01857_c: D-Altronate:NAD+ 3-oxidoreductase | NAD + D-Altronate <=> NADH + H+ + D-Tagaturonate | cytosol | 1.1.1.58 | eco:b1521 | -
rxn00196_c: 2,5-dioxopentanoate:NADP+ 5-oxidoreductase | 2,5-Dioxopentanoate + H2O + NADP <=> 2-Oxoglutarate + NADPH + 2 H+ | cytosol | 1.2.1.26, 1.2.1.3 | abd:ABTW07_2160 | -
rxn03043_c: 5-Dehydro-4-deoxy-D-glucuronate ketol-isomerase | 5-Dehydro-4-deoxy-D-glucuronate <=> 2,5-Diketo-3-deoxy-D-gluconate | cytosol | 5.3.1.17 | ece:Z4163 | -
rxn01124_c: 2-Dehydro-3-deoxy-D-gluconate:NAD+ 5-oxidoreductase | NAD + 2-keto-3-deoxygluconate <=> 2,5-Diketo-3-deoxy-D-gluconate + NADH + H+ | cytosol | 1.1.1.125, 1.1.1.127 | ecs:ECs3699 or klw:DA718_05820 or cnt:JT31_16610 | -
rxn03883_c: D-arabinitol:NAD 4-oxidoreductase | D-Lyxitol + NAD <=> D-Lyxulose + NADH + H+ | cytosol | 1.1.1.11 | psts:E05_23030 | -
rxn38835_c: D-xylose aldose-ketose-isomerase | alpha-D-Xylose <=> D-Lyxulose | cytosol | 5.3.1.5 | ece:Z4990 | -
rxn32122_c: Xylulokinase | ATP + D-Lyxulose <=> ADP + H+ + D-Xylulose5-phosphate | cytosol | 2.7.1.17 | str:Sterm_3156 or emx:FKV68_32115 or pmad:BAY61_05295 or ece:Z4989 | -
rxn04082_c: L-ribulose-5-phosphate 4-epimerase | L-ribulose-5-phosphate <=> D-Xylulose5-phosphate | cytosol | 5.1.3.4 | ece:Z5807 or ece:Z0069 | -
rxn37675_c: 2,3-cis-polyol(DPN) dehydrogenase (C3-5) | Xylitol + NAD <=> NADH + H+ + D-Lyxulose | cytosol | 1.1.1.9 | etw:ECSP_2346 or aad:TC41_2611 or hals:D7D81_07000 or ruk:A4V00_07335 | -
rxn15277_c: D-Lyxose aldose-ketose-isomerase | D-Lyxulose <=> alpha-D-Lyxose | cytosol | 5.3.1.15 | ece:Z5688 | -
rxn38117_c: GALU | UTP + Glucose-1-phosphate <=> PPi + UDP-glucose | cytosol | 2.7.7.9 | eco:b2042 or eco:b1236 | -
rxn15210_c: beta-D-glucuronoside glucuronosohydrolase | Glucuronide + H2O <=> Alcohol + beta-D-Glucuronic acid | cytosol | 3.2.1.31 | ecg:E2348C_1702 or ece:Z2621 | -
rxn15213_c: D-glucuronate aldose-ketose-isomerase | beta-D-Glucuronic acid <=> D-Fructuronate | cytosol | 5.3.1.12 | ecs:ECs3974 | -
rxn01775_c: D-Mannonate:NAD+ 5-oxidoreductase | D-Mannonate + NAD <=> NADH + H+ + D-Fructuronate | cytosol | 1.1.1.57 | ece:Z5921 or kox:KOX_25840 or ecf:ECH74115_2158 | -
rxn15219_c: ATP:D-ribulose 5-phosphotransferase | alpha-D-Ribulose + ATP <=> ADP + H+ + D-Ribulose5-phosphate | cytosol | 2.7.1.16 | ece:Z0072 | -
rxn01390_c: Atp:L-Xylulose 1-Phosphotransferase | L-Lyxulose + ATP <=> ADP + H+ + L-Xylulose 1-phosphate | cytosol | 2.7.1.5 | ecs:ECs4831 | -
rxn01308_c: L-Xylulose 1-Phosphate Glycolaldehyde-Lyase (Glycerone-Phosphate-Forming) | L-Xylulose 1-phosphate <=> Glycerone-phosphate + Glycolaldehyde | cytosol | 4.1.2.19 | ece:Z5446 | -
rxn15245_c: L-Arabinose aldose-ketose-isomerase | alpha-L-Arabinose <=> L-Ribulose | cytosol | 5.3.1.4 | ece:Z0070 | -
rxn01763_c: ATP:L-ribulose 5-phosphotransferase | L-Ribulose + ATP <=> L-ribulose-5-phosphate + ADP + H+ | cytosol | 2.7.1.16 | ece:Z0072 | -
rxn33862_c: Ribulose Phosphate 3 Epimerase | L-ribulose-5-phosphate <=> L-Xylulose 5-phosphate | cytosol | 5.-.-.-, 5.1.3.1, 5.1.3.22 | ece:Z5806 | -
rxn04928_c: 3-dehydro-L-gulonate-6-phosphate carboxy-lyase | 3-keto-L-gulonate-6-phosphate + H+ => CO2 + L-Xylulose 5-phosphate | cytosol | 4.1.1.85 | ece:Z5805 | -
rxn03885_c: D-mannonate hydro-lyase | D-Mannonate => H2O + 2-keto-3-deoxygluconate | cytosol | 4.2.1.8 | csz:CSSP291_08550 or ecs:ECs5281 or sdz:Asd1617_02113 | -
rxn01122_c: D-Altronate Hydro-Lyase (2-Dehydro-3-Deoxy-D-Gluconate-Forming) | D-Altronate => H2O + 2-keto-3-deoxygluconate | cytosol | 4.2.1.7 | ece:Z4444 | -

Genes: ecs:ECs3974, abd:ABTW07_2160, ecs:ECs3699, klw:DA718_05820, cnt:JT31_16610, ece:Z5807, ece:Z0069, ece:Z4163, ece:Z5806, psts:E05_23030, eco:b2042, eco:b1236, ecg:E2348C_1702, ece:Z2621, ece:Z0072, ece:Z4990, str:Sterm_3156, emx:FKV68_32115, pmad:BAY61_05295, ece:Z4989, ece:Z5446, ecs:ECs4831, ece:Z5921, kox:KOX_25840, ecf:ECH74115_2158, ece:Z0070, ece:Z5805, csz:CSSP291_08550, ecs:ECs5281, sdz:Asd1617_02113, etw:ECSP_2346, aad:TC41_2611, hals:D7D81_07000, ruk:A4V00_07335, ece:Z5688, ece:Z4444, eco:b1521